Methylocystis (asaldivar93/cobra): genome-scale metabolic model of an organism or community that the file does not name
File Meis.xml in the GitHub repository asaldivar93/cobra.

The model has 1357 reactions, 1238 metabolites and 2955 genes. Metabolites by compartment: cytosol 1110, extracellular 77, periplasm 47, intramembrane 4.
The model file names no subsystems; reactions are grouped by the subsystem or pathway that their identifiers have in BiGG, VMH, KEGG or MetaCyc, so a group may be only a fragment of its pathway.

Subsystems (reactions, genes):
- Reactions with no subsystem: 1166, 2688
- Transport: 105, 275
- Exchange and demand reactions: 86, 0

Biomass reaction _BIOMASS_Meis: 0.73224 Amino_Acids + 0.73224 FAME + 0.73224 Phospholipids + 0.73224 Intracellular_Metabolites + 0.73224 Cofactors + 0.73224 Peptidoglycan + 0.73224 RNA + 0.73224 DNA + 0.73224 Ectoine + 0.73224 Carbohydrates + 0.0063 ATP + 0.0063 H2O + 0.001 Nicotinamide adenine dinucleotide phosphate - reduced + 0.002 Nicotinamide adenine dinucleotide - reduced => biomass + 0.0063 ADP + 0.0063 Phosphate + 0.00772769 PROTON cy + 0.001 Nicotinamide adenine dinucleotide phosphate + 0.002 Nicotinamide adenine dinucleotide